Glutamate metabolism in Streptococcus pneumoniae GA06083
Subsystem of AGORA2 Streptococcus pneumoniae GA06083, a genome-scale metabolic model of Streptococcus pneumoniae GA06083, version 2.01. It holds 6 reactions and 5 genes.

1. glutamate racemase (GLUR), EC 5.1.1.3
   D-Glutamate <-> L-glutamate  (cytosol)
   Genes: 760750.3.1773.peg
   MetaNetX MNXR31606

2. L-Alanine Transaminase (ALATA_L), EC 2.6.1.2
   2-Oxoglutarate + L-alanine <-> L-glutamate + Pyruvate  (cytosol)
   Genes: 760750.3.1881.peg
   Rhea 19456; KEGG R00258; MetaNetX MNXR95698

3. Glutamine Synthetase (GLNS), EC 6.3.1.2
   ATP + L-glutamate + Ammonium -> ADP + L-glutamine + proton + hydrogenphosphate  (cytosol)
   Genes: 760750.3.463_18.peg
   Rhea 16172; KEGG R00253; MetaNetX MNXR100024

4. L-Glutamate:NADP+ oxidoreductase (transaminating) (GLUOX), EC 1.4.1.13
   2 L-glutamate + Nicotinamide adenine dinucleotide phosphate <-> 2-Oxoglutarate + L-glutamine + proton + Nicotinamide adenine dinucleotide phosphate - reduced  (cytosol)
   Genes: CN69_RS09995 and unknown gene
   MetaNetX MNXR31609

5. glutamate dehydrogenase (NADP) (GLUDy), EC 1.4.1.4
   L-glutamate + Water + Nicotinamide adenine dinucleotide phosphate <-> 2-Oxoglutarate + proton + Nicotinamide adenine dinucleotide phosphate - reduced + Ammonium  (cytosol)
   Genes: 760750.3.1218_8.peg
   MetaNetX MNXR82980

6. 1-pyrroline-5-carboxylate dehydrogenase (P5CD), EC 1.5.1.12
   1-Pyrroline-5-carboxylate + 2 Water + Nicotinamide adenine dinucleotide -> L-glutamate + proton + Nicotinamide adenine dinucleotide - reduced  (cytosol)
   MetaNetX MNXR69619

Genes: 760750.3.1881.peg, 760750.3.463_18.peg, 760750.3.1218_8.peg, CN69_RS09995, 760750.3.1773.peg